2-acylglycerol O-acyltransferase 3 (gene MOGAT3, UniProt Q86VF5, HMDBP07284, locus 7q22.1); also called Acyl-CoA:monoacylglycerol acyltransferase 3, Diacylglycerol O-acyltransferase candidate 7, Diacylglycerol acyltransferase 2-like protein 7, MGAT3, Monoacylglycerol O-acyltransferase 3, hDC7 (part 20 of 29)

Organism: Homo sapiens

Associated metabolites:
TG(24:1(15Z)/22:0/22:5(4Z,7Z,10Z,13Z,16Z)); TG(24:1(15Z)/22:0/18:3(9Z,12Z,15Z)); TG(24:1(15Z)/22:0/18:4(6Z,9Z,12Z,15Z)); TG(24:1(15Z)/22:0/20:4(8Z,11Z,14Z,17Z)); TG(24:1(15Z)/22:0/20:5(5Z,8Z,11Z,14Z,17Z)); TG(24:1(15Z)/22:0/22:5(7Z,10Z,13Z,16Z,19Z)); TG(24:1(15Z)/22:0/22:6(4Z,7Z,10Z,13Z,16Z,19Z)); TG(24:1(15Z)/22:0/O-18:0); TG(24:1(15Z)/24:0/24:1(15Z)); TG(24:1(15Z)/24:0/18:2(9Z,12Z)); TG(24:1(15Z)/24:0/18:3(6Z,9Z,12Z)); TG(24:1(15Z)/24:0/20:2n6); TG(24:1(15Z)/24:0/20:3n6); TG(24:1(15Z)/24:0/20:4(5Z,8Z,11Z,14Z)); TG(24:1(15Z)/24:0/22:2(13Z,16Z)); TG(24:1(15Z)/24:0/22:4(7Z,10Z,13Z,16Z)); TG(24:1(15Z)/24:0/22:5(4Z,7Z,10Z,13Z,16Z)); TG(24:1(15Z)/24:0/18:3(9Z,12Z,15Z)); TG(24:1(15Z)/24:0/18:4(6Z,9Z,12Z,15Z)); TG(24:1(15Z)/24:0/20:4(8Z,11Z,14Z,17Z)); TG(24:1(15Z)/24:0/20:5(5Z,8Z,11Z,14Z,17Z)); TG(24:1(15Z)/24:0/22:5(7Z,10Z,13Z,16Z,19Z)); TG(24:1(15Z)/24:0/22:6(4Z,7Z,10Z,13Z,16Z,19Z)); TG(24:1(15Z)/24:0/O-18:0); TG(24:1(15Z)/14:1(9Z)/24:1(15Z)); TG(24:1(15Z)/14:1(9Z)/18:2(9Z,12Z)); TG(24:1(15Z)/14:1(9Z)/18:3(6Z,9Z,12Z)); TG(24:1(15Z)/14:1(9Z)/20:2n6); TG(24:1(15Z)/14:1(9Z)/20:3n6); TG(24:1(15Z)/14:1(9Z)/20:4(5Z,8Z,11Z,14Z)); TG(24:1(15Z)/14:1(9Z)/22:2(13Z,16Z)); TG(24:1(15Z)/14:1(9Z)/22:4(7Z,10Z,13Z,16Z)); TG(24:1(15Z)/14:1(9Z)/22:5(4Z,7Z,10Z,13Z,16Z)); TG(24:1(15Z)/14:1(9Z)/18:3(9Z,12Z,15Z)); TG(24:1(15Z)/14:1(9Z)/18:4(6Z,9Z,12Z,15Z)); TG(24:1(15Z)/14:1(9Z)/20:4(8Z,11Z,14Z,17Z)); TG(24:1(15Z)/14:1(9Z)/20:5(5Z,8Z,11Z,14Z,17Z)); TG(24:1(15Z)/14:1(9Z)/22:5(7Z,10Z,13Z,16Z,19Z)); TG(24:1(15Z)/14:1(9Z)/22:6(4Z,7Z,10Z,13Z,16Z,19Z)); TG(24:1(15Z)/14:1(9Z)/O-18:0); TG(24:1(15Z)/16:1(9Z)/24:1(15Z)); TG(24:1(15Z)/16:1(9Z)/18:2(9Z,12Z)); TG(24:1(15Z)/16:1(9Z)/18:3(6Z,9Z,12Z)); TG(24:1(15Z)/16:1(9Z)/20:2n6); TG(24:1(15Z)/16:1(9Z)/20:3n6); TG(24:1(15Z)/16:1(9Z)/20:4(5Z,8Z,11Z,14Z)); TG(24:1(15Z)/16:1(9Z)/22:2(13Z,16Z)); TG(24:1(15Z)/16:1(9Z)/22:4(7Z,10Z,13Z,16Z)); TG(24:1(15Z)/16:1(9Z)/22:5(4Z,7Z,10Z,13Z,16Z)); TG(24:1(15Z)/16:1(9Z)/18:3(9Z,12Z,15Z)); TG(24:1(15Z)/16:1(9Z)/18:4(6Z,9Z,12Z,15Z)); TG(24:1(15Z)/16:1(9Z)/20:4(8Z,11Z,14Z,17Z)); TG(24:1(15Z)/16:1(9Z)/20:5(5Z,8Z,11Z,14Z,17Z)); TG(24:1(15Z)/16:1(9Z)/22:5(7Z,10Z,13Z,16Z,19Z)); TG(24:1(15Z)/16:1(9Z)/22:6(4Z,7Z,10Z,13Z,16Z,19Z)); TG(24:1(15Z)/16:1(9Z)/O-18:0); TG(24:1(15Z)/18:1(11Z)/24:1(15Z)); TG(24:1(15Z)/18:1(11Z)/18:2(9Z,12Z)); TG(24:1(15Z)/18:1(11Z)/18:3(6Z,9Z,12Z)); TG(24:1(15Z)/18:1(11Z)/20:2n6); TG(24:1(15Z)/18:1(11Z)/20:3n6); TG(24:1(15Z)/18:1(11Z)/20:4(5Z,8Z,11Z,14Z)); TG(24:1(15Z)/18:1(11Z)/22:2(13Z,16Z)); TG(24:1(15Z)/18:1(11Z)/22:4(7Z,10Z,13Z,16Z)); TG(24:1(15Z)/18:1(11Z)/22:5(4Z,7Z,10Z,13Z,16Z)); TG(24:1(15Z)/18:1(11Z)/18:3(9Z,12Z,15Z)); TG(24:1(15Z)/18:1(11Z)/18:4(6Z,9Z,12Z,15Z)); TG(24:1(15Z)/18:1(11Z)/20:4(8Z,11Z,14Z,17Z)); TG(24:1(15Z)/18:1(11Z)/20:5(5Z,8Z,11Z,14Z,17Z)); TG(24:1(15Z)/18:1(11Z)/22:5(7Z,10Z,13Z,16Z,19Z)); TG(24:1(15Z)/18:1(11Z)/22:6(4Z,7Z,10Z,13Z,16Z,19Z)); TG(24:1(15Z)/18:1(11Z)/O-18:0); TG(24:1(15Z)/18:1(9Z)/24:1(15Z)); TG(24:1(15Z)/18:1(9Z)/18:2(9Z,12Z)); TG(24:1(15Z)/18:1(9Z)/18:3(6Z,9Z,12Z)); TG(24:1(15Z)/18:1(9Z)/20:2n6); TG(24:1(15Z)/18:1(9Z)/20:3n6); TG(24:1(15Z)/18:1(9Z)/20:4(5Z,8Z,11Z,14Z)); TG(24:1(15Z)/18:1(9Z)/22:2(13Z,16Z)); TG(24:1(15Z)/18:1(9Z)/22:4(7Z,10Z,13Z,16Z)); TG(24:1(15Z)/18:1(9Z)/22:5(4Z,7Z,10Z,13Z,16Z)); TG(24:1(15Z)/18:1(9Z)/18:3(9Z,12Z,15Z)); TG(24:1(15Z)/18:1(9Z)/18:4(6Z,9Z,12Z,15Z)); TG(24:1(15Z)/18:1(9Z)/20:4(8Z,11Z,14Z,17Z)); TG(24:1(15Z)/18:1(9Z)/20:5(5Z,8Z,11Z,14Z,17Z)); TG(24:1(15Z)/18:1(9Z)/22:5(7Z,10Z,13Z,16Z,19Z)); TG(24:1(15Z)/18:1(9Z)/22:6(4Z,7Z,10Z,13Z,16Z,19Z)); TG(24:1(15Z)/18:1(9Z)/O-18:0); TG(24:1(15Z)/20:1(11Z)/24:1(15Z)); TG(24:1(15Z)/20:1(11Z)/18:2(9Z,12Z)); TG(24:1(15Z)/20:1(11Z)/18:3(6Z,9Z,12Z)); TG(24:1(15Z)/20:1(11Z)/20:2n6); TG(24:1(15Z)/20:1(11Z)/20:3n6); TG(24:1(15Z)/20:1(11Z)/20:4(5Z,8Z,11Z,14Z)); TG(24:1(15Z)/20:1(11Z)/22:2(13Z,16Z)); TG(24:1(15Z)/20:1(11Z)/22:4(7Z,10Z,13Z,16Z)); TG(24:1(15Z)/20:1(11Z)/22:5(4Z,7Z,10Z,13Z,16Z)); TG(24:1(15Z)/20:1(11Z)/18:3(9Z,12Z,15Z)); TG(24:1(15Z)/20:1(11Z)/18:4(6Z,9Z,12Z,15Z)); TG(24:1(15Z)/20:1(11Z)/20:4(8Z,11Z,14Z,17Z)); TG(24:1(15Z)/20:1(11Z)/20:5(5Z,8Z,11Z,14Z,17Z)); TG(24:1(15Z)/20:1(11Z)/22:5(7Z,10Z,13Z,16Z,19Z)); TG(24:1(15Z)/20:1(11Z)/22:6(4Z,7Z,10Z,13Z,16Z,19Z)); TG(24:1(15Z)/20:1(11Z)/O-18:0); TG(24:1(15Z)/20:3(5Z,8Z,11Z)/24:1(15Z)); TG(24:1(15Z)/20:3(5Z,8Z,11Z)/18:2(9Z,12Z)); TG(24:1(15Z)/20:3(5Z,8Z,11Z)/18:3(6Z,9Z,12Z)); TG(24:1(15Z)/20:3(5Z,8Z,11Z)/20:2n6); TG(24:1(15Z)/20:3(5Z,8Z,11Z)/20:3n6); TG(24:1(15Z)/20:3(5Z,8Z,11Z)/20:4(5Z,8Z,11Z,14Z)); TG(24:1(15Z)/20:3(5Z,8Z,11Z)/22:2(13Z,16Z)); TG(24:1(15Z)/20:3(5Z,8Z,11Z)/22:4(7Z,10Z,13Z,16Z)); TG(24:1(15Z)/20:3(5Z,8Z,11Z)/22:5(4Z,7Z,10Z,13Z,16Z)); TG(24:1(15Z)/20:3(5Z,8Z,11Z)/18:3(9Z,12Z,15Z)); TG(24:1(15Z)/20:3(5Z,8Z,11Z)/18:4(6Z,9Z,12Z,15Z)); TG(24:1(15Z)/20:3(5Z,8Z,11Z)/20:4(8Z,11Z,14Z,17Z)); TG(24:1(15Z)/20:3(5Z,8Z,11Z)/20:5(5Z,8Z,11Z,14Z,17Z)); TG(24:1(15Z)/20:3(5Z,8Z,11Z)/22:5(7Z,10Z,13Z,16Z,19Z)); TG(24:1(15Z)/20:3(5Z,8Z,11Z)/22:6(4Z,7Z,10Z,13Z,16Z,19Z)); TG(24:1(15Z)/20:3(5Z,8Z,11Z)/O-18:0); TG(24:1(15Z)/22:1(13Z)/24:1(15Z)); TG(24:1(15Z)/22:1(13Z)/18:2(9Z,12Z)); TG(24:1(15Z)/22:1(13Z)/18:3(6Z,9Z,12Z)); TG(24:1(15Z)/22:1(13Z)/20:2n6); TG(24:1(15Z)/22:1(13Z)/20:3n6); TG(24:1(15Z)/22:1(13Z)/20:4(5Z,8Z,11Z,14Z)); TG(24:1(15Z)/22:1(13Z)/22:2(13Z,16Z)); TG(24:1(15Z)/22:1(13Z)/22:4(7Z,10Z,13Z,16Z)); TG(24:1(15Z)/22:1(13Z)/22:5(4Z,7Z,10Z,13Z,16Z)); TG(24:1(15Z)/22:1(13Z)/18:3(9Z,12Z,15Z)); TG(24:1(15Z)/22:1(13Z)/18:4(6Z,9Z,12Z,15Z)); TG(24:1(15Z)/22:1(13Z)/20:4(8Z,11Z,14Z,17Z)); TG(24:1(15Z)/22:1(13Z)/20:5(5Z,8Z,11Z,14Z,17Z)); TG(24:1(15Z)/22:1(13Z)/22:5(7Z,10Z,13Z,16Z,19Z)); TG(24:1(15Z)/22:1(13Z)/22:6(4Z,7Z,10Z,13Z,16Z,19Z)); TG(24:1(15Z)/22:1(13Z)/O-18:0); TG(24:1(15Z)/24:1(15Z)/24:1(15Z)); TG(24:1(15Z)/24:1(15Z)/18:2(9Z,12Z)); TG(24:1(15Z)/24:1(15Z)/18:3(6Z,9Z,12Z)); TG(24:1(15Z)/24:1(15Z)/20:2n6); TG(24:1(15Z)/24:1(15Z)/20:3n6); TG(24:1(15Z)/24:1(15Z)/20:4(5Z,8Z,11Z,14Z)); TG(24:1(15Z)/24:1(15Z)/22:2(13Z,16Z)); TG(24:1(15Z)/24:1(15Z)/22:4(7Z,10Z,13Z,16Z)); TG(24:1(15Z)/24:1(15Z)/22:5(4Z,7Z,10Z,13Z,16Z)); TG(24:1(15Z)/24:1(15Z)/18:3(9Z,12Z,15Z)); TG(24:1(15Z)/24:1(15Z)/18:4(6Z,9Z,12Z,15Z)); TG(24:1(15Z)/24:1(15Z)/20:4(8Z,11Z,14Z,17Z)); TG(24:1(15Z)/24:1(15Z)/20:5(5Z,8Z,11Z,14Z,17Z)); TG(24:1(15Z)/24:1(15Z)/22:5(7Z,10Z,13Z,16Z,19Z)); TG(24:1(15Z)/24:1(15Z)/22:6(4Z,7Z,10Z,13Z,16Z,19Z)); TG(24:1(15Z)/24:1(15Z)/O-18:0); TG(24:1(15Z)/18:2(9Z,12Z)/24:1(15Z)); TG(24:1(15Z)/18:2(9Z,12Z)/18:2(9Z,12Z)); TG(24:1(15Z)/18:2(9Z,12Z)/18:3(6Z,9Z,12Z)); TG(24:1(15Z)/18:2(9Z,12Z)/20:2n6); TG(24:1(15Z)/18:2(9Z,12Z)/20:3n6); TG(24:1(15Z)/18:2(9Z,12Z)/20:4(5Z,8Z,11Z,14Z)); TG(24:1(15Z)/18:2(9Z,12Z)/22:2(13Z,16Z)); TG(24:1(15Z)/18:2(9Z,12Z)/22:4(7Z,10Z,13Z,16Z)); TG(24:1(15Z)/18:2(9Z,12Z)/22:5(4Z,7Z,10Z,13Z,16Z)); TG(24:1(15Z)/18:2(9Z,12Z)/18:3(9Z,12Z,15Z)); TG(24:1(15Z)/18:2(9Z,12Z)/18:4(6Z,9Z,12Z,15Z)); TG(24:1(15Z)/18:2(9Z,12Z)/20:4(8Z,11Z,14Z,17Z)); TG(24:1(15Z)/18:2(9Z,12Z)/20:5(5Z,8Z,11Z,14Z,17Z)); TG(24:1(15Z)/18:2(9Z,12Z)/22:5(7Z,10Z,13Z,16Z,19Z)); TG(24:1(15Z)/18:2(9Z,12Z)/22:6(4Z,7Z,10Z,13Z,16Z,19Z)); TG(24:1(15Z)/18:2(9Z,12Z)/O-18:0); TG(24:1(15Z)/18:3(6Z,9Z,12Z)/24:1(15Z)); TG(24:1(15Z)/18:3(6Z,9Z,12Z)/18:2(9Z,12Z)); TG(24:1(15Z)/18:3(6Z,9Z,12Z)/18:3(6Z,9Z,12Z)); TG(24:1(15Z)/18:3(6Z,9Z,12Z)/20:2n6); TG(24:1(15Z)/18:3(6Z,9Z,12Z)/20:3n6); TG(24:1(15Z)/18:3(6Z,9Z,12Z)/20:4(5Z,8Z,11Z,14Z)); TG(24:1(15Z)/18:3(6Z,9Z,12Z)/22:2(13Z,16Z)); TG(24:1(15Z)/18:3(6Z,9Z,12Z)/22:4(7Z,10Z,13Z,16Z)); TG(24:1(15Z)/18:3(6Z,9Z,12Z)/22:5(4Z,7Z,10Z,13Z,16Z)); TG(24:1(15Z)/18:3(6Z,9Z,12Z)/18:3(9Z,12Z,15Z)); TG(24:1(15Z)/18:3(6Z,9Z,12Z)/18:4(6Z,9Z,12Z,15Z)); TG(24:1(15Z)/18:3(6Z,9Z,12Z)/20:4(8Z,11Z,14Z,17Z)); TG(24:1(15Z)/18:3(6Z,9Z,12Z)/20:5(5Z,8Z,11Z,14Z,17Z)); TG(24:1(15Z)/18:3(6Z,9Z,12Z)/22:5(7Z,10Z,13Z,16Z,19Z)); TG(24:1(15Z)/18:3(6Z,9Z,12Z)/22:6(4Z,7Z,10Z,13Z,16Z,19Z)); TG(24:1(15Z)/18:3(6Z,9Z,12Z)/O-18:0); TG(24:1(15Z)/20:2n6/24:1(15Z)); TG(24:1(15Z)/20:2n6/18:2(9Z,12Z)); TG(24:1(15Z)/20:2n6/18:3(6Z,9Z,12Z)); TG(24:1(15Z)/20:2n6/20:2n6); TG(24:1(15Z)/20:2n6/20:3n6); TG(24:1(15Z)/20:2n6/20:4(5Z,8Z,11Z,14Z)); TG(24:1(15Z)/20:2n6/22:2(13Z,16Z)); TG(24:1(15Z)/20:2n6/22:4(7Z,10Z,13Z,16Z)); TG(24:1(15Z)/20:2n6/22:5(4Z,7Z,10Z,13Z,16Z)); TG(24:1(15Z)/20:2n6/18:3(9Z,12Z,15Z)); TG(24:1(15Z)/20:2n6/18:4(6Z,9Z,12Z,15Z)); TG(24:1(15Z)/20:2n6/20:4(8Z,11Z,14Z,17Z)); TG(24:1(15Z)/20:2n6/20:5(5Z,8Z,11Z,14Z,17Z)); TG(24:1(15Z)/20:2n6/22:5(7Z,10Z,13Z,16Z,19Z)); TG(24:1(15Z)/20:2n6/22:6(4Z,7Z,10Z,13Z,16Z,19Z)); TG(24:1(15Z)/20:2n6/O-18:0); TG(24:1(15Z)/20:3n6/24:1(15Z)); TG(24:1(15Z)/20:3n6/18:2(9Z,12Z)); TG(24:1(15Z)/20:3n6/18:3(6Z,9Z,12Z)); TG(24:1(15Z)/20:3n6/20:2n6); TG(24:1(15Z)/20:3n6/20:3n6); TG(24:1(15Z)/20:3n6/20:4(5Z,8Z,11Z,14Z)); TG(24:1(15Z)/20:3n6/22:2(13Z,16Z)); TG(24:1(15Z)/20:3n6/22:4(7Z,10Z,13Z,16Z)); TG(24:1(15Z)/20:3n6/22:5(4Z,7Z,10Z,13Z,16Z)); TG(24:1(15Z)/20:3n6/18:3(9Z,12Z,15Z)); TG(24:1(15Z)/20:3n6/18:4(6Z,9Z,12Z,15Z)); TG(24:1(15Z)/20:3n6/20:4(8Z,11Z,14Z,17Z)); TG(24:1(15Z)/20:3n6/20:5(5Z,8Z,11Z,14Z,17Z)); TG(24:1(15Z)/20:3n6/22:5(7Z,10Z,13Z,16Z,19Z)); TG(24:1(15Z)/20:3n6/22:6(4Z,7Z,10Z,13Z,16Z,19Z)); TG(24:1(15Z)/20:3n6/O-18:0); TG(24:1(15Z)/20:4(5Z,8Z,11Z,14Z)/24:1(15Z)); TG(24:1(15Z)/20:4(5Z,8Z,11Z,14Z)/18:2(9Z,12Z)); TG(24:1(15Z)/20:4(5Z,8Z,11Z,14Z)/18:3(6Z,9Z,12Z)); TG(24:1(15Z)/20:4(5Z,8Z,11Z,14Z)/20:2n6); TG(24:1(15Z)/20:4(5Z,8Z,11Z,14Z)/20:3n6); TG(24:1(15Z)/20:4(5Z,8Z,11Z,14Z)/20:4(5Z,8Z,11Z,14Z)); TG(24:1(15Z)/20:4(5Z,8Z,11Z,14Z)/22:2(13Z,16Z)); TG(24:1(15Z)/20:4(5Z,8Z,11Z,14Z)/22:4(7Z,10Z,13Z,16Z)); TG(24:1(15Z)/20:4(5Z,8Z,11Z,14Z)/22:5(4Z,7Z,10Z,13Z,16Z)); TG(24:1(15Z)/20:4(5Z,8Z,11Z,14Z)/18:3(9Z,12Z,15Z)); TG(24:1(15Z)/20:4(5Z,8Z,11Z,14Z)/18:4(6Z,9Z,12Z,15Z)); TG(24:1(15Z)/20:4(5Z,8Z,11Z,14Z)/20:4(8Z,11Z,14Z,17Z)); TG(24:1(15Z)/20:4(5Z,8Z,11Z,14Z)/20:5(5Z,8Z,11Z,14Z,17Z)); TG(24:1(15Z)/20:4(5Z,8Z,11Z,14Z)/22:5(7Z,10Z,13Z,16Z,19Z)); TG(24:1(15Z)/20:4(5Z,8Z,11Z,14Z)/22:6(4Z,7Z,10Z,13Z,16Z,19Z)); TG(24:1(15Z)/20:4(5Z,8Z,11Z,14Z)/O-18:0); TG(24:1(15Z)/22:2(13Z,16Z)/24:1(15Z)); TG(24:1(15Z)/22:2(13Z,16Z)/18:2(9Z,12Z)); TG(24:1(15Z)/22:2(13Z,16Z)/18:3(6Z,9Z,12Z)); TG(24:1(15Z)/22:2(13Z,16Z)/20:2n6); TG(24:1(15Z)/22:2(13Z,16Z)/20:3n6); TG(24:1(15Z)/22:2(13Z,16Z)/20:4(5Z,8Z,11Z,14Z)); TG(24:1(15Z)/22:2(13Z,16Z)/22:2(13Z,16Z)); TG(24:1(15Z)/22:2(13Z,16Z)/22:4(7Z,10Z,13Z,16Z)); TG(24:1(15Z)/22:2(13Z,16Z)/22:5(4Z,7Z,10Z,13Z,16Z)); TG(24:1(15Z)/22:2(13Z,16Z)/18:3(9Z,12Z,15Z)); TG(24:1(15Z)/22:2(13Z,16Z)/18:4(6Z,9Z,12Z,15Z)); TG(24:1(15Z)/22:2(13Z,16Z)/20:4(8Z,11Z,14Z,17Z)); TG(24:1(15Z)/22:2(13Z,16Z)/20:5(5Z,8Z,11Z,14Z,17Z)); TG(24:1(15Z)/22:2(13Z,16Z)/22:5(7Z,10Z,13Z,16Z,19Z)); TG(24:1(15Z)/22:2(13Z,16Z)/22:6(4Z,7Z,10Z,13Z,16Z,19Z)); TG(24:1(15Z)/22:2(13Z,16Z)/O-18:0); TG(24:1(15Z)/22:4(7Z,10Z,13Z,16Z)/24:1(15Z)); TG(24:1(15Z)/22:4(7Z,10Z,13Z,16Z)/18:2(9Z,12Z)); TG(24:1(15Z)/22:4(7Z,10Z,13Z,16Z)/18:3(6Z,9Z,12Z)); TG(24:1(15Z)/22:4(7Z,10Z,13Z,16Z)/20:2n6); TG(24:1(15Z)/22:4(7Z,10Z,13Z,16Z)/20:3n6); TG(24:1(15Z)/22:4(7Z,10Z,13Z,16Z)/20:4(5Z,8Z,11Z,14Z)); TG(24:1(15Z)/22:4(7Z,10Z,13Z,16Z)/22:2(13Z,16Z)); TG(24:1(15Z)/22:4(7Z,10Z,13Z,16Z)/22:4(7Z,10Z,13Z,16Z)); TG(24:1(15Z)/22:4(7Z,10Z,13Z,16Z)/22:5(4Z,7Z,10Z,13Z,16Z)); TG(24:1(15Z)/22:4(7Z,10Z,13Z,16Z)/18:3(9Z,12Z,15Z)); TG(24:1(15Z)/22:4(7Z,10Z,13Z,16Z)/18:4(6Z,9Z,12Z,15Z)); TG(24:1(15Z)/22:4(7Z,10Z,13Z,16Z)/20:4(8Z,11Z,14Z,17Z)); TG(24:1(15Z)/22:4(7Z,10Z,13Z,16Z)/20:5(5Z,8Z,11Z,14Z,17Z)); TG(24:1(15Z)/22:4(7Z,10Z,13Z,16Z)/22:5(7Z,10Z,13Z,16Z,19Z)); TG(24:1(15Z)/22:4(7Z,10Z,13Z,16Z)/22:6(4Z,7Z,10Z,13Z,16Z,19Z)); TG(24:1(15Z)/22:4(7Z,10Z,13Z,16Z)/O-18:0); TG(24:1(15Z)/22:5(4Z,7Z,10Z,13Z,16Z)/24:1(15Z)); TG(24:1(15Z)/22:5(4Z,7Z,10Z,13Z,16Z)/18:2(9Z,12Z)); TG(24:1(15Z)/22:5(4Z,7Z,10Z,13Z,16Z)/18:3(6Z,9Z,12Z)); TG(24:1(15Z)/22:5(4Z,7Z,10Z,13Z,16Z)/20:2n6); TG(24:1(15Z)/22:5(4Z,7Z,10Z,13Z,16Z)/20:3n6); TG(24:1(15Z)/22:5(4Z,7Z,10Z,13Z,16Z)/20:4(5Z,8Z,11Z,14Z)); TG(24:1(15Z)/22:5(4Z,7Z,10Z,13Z,16Z)/22:2(13Z,16Z)); TG(24:1(15Z)/22:5(4Z,7Z,10Z,13Z,16Z)/22:4(7Z,10Z,13Z,16Z)); TG(24:1(15Z)/22:5(4Z,7Z,10Z,13Z,16Z)/22:5(4Z,7Z,10Z,13Z,16Z)); TG(24:1(15Z)/22:5(4Z,7Z,10Z,13Z,16Z)/18:3(9Z,12Z,15Z)); TG(24:1(15Z)/22:5(4Z,7Z,10Z,13Z,16Z)/18:4(6Z,9Z,12Z,15Z)); TG(24:1(15Z)/22:5(4Z,7Z,10Z,13Z,16Z)/20:4(8Z,11Z,14Z,17Z)); TG(24:1(15Z)/22:5(4Z,7Z,10Z,13Z,16Z)/20:5(5Z,8Z,11Z,14Z,17Z)); TG(24:1(15Z)/22:5(4Z,7Z,10Z,13Z,16Z)/22:5(7Z,10Z,13Z,16Z,19Z)); TG(24:1(15Z)/22:5(4Z,7Z,10Z,13Z,16Z)/22:6(4Z,7Z,10Z,13Z,16Z,19Z)); TG(24:1(15Z)/22:5(4Z,7Z,10Z,13Z,16Z)/O-18:0); TG(24:1(15Z)/18:3(9Z,12Z,15Z)/24:1(15Z)); TG(24:1(15Z)/18:3(9Z,12Z,15Z)/18:2(9Z,12Z)); TG(24:1(15Z)/18:3(9Z,12Z,15Z)/18:3(6Z,9Z,12Z)); TG(24:1(15Z)/18:3(9Z,12Z,15Z)/20:2n6); TG(24:1(15Z)/18:3(9Z,12Z,15Z)/20:3n6); TG(24:1(15Z)/18:3(9Z,12Z,15Z)/20:4(5Z,8Z,11Z,14Z)); TG(24:1(15Z)/18:3(9Z,12Z,15Z)/22:2(13Z,16Z)); TG(24:1(15Z)/18:3(9Z,12Z,15Z)/22:4(7Z,10Z,13Z,16Z)); TG(24:1(15Z)/18:3(9Z,12Z,15Z)/22:5(4Z,7Z,10Z,13Z,16Z)); TG(24:1(15Z)/18:3(9Z,12Z,15Z)/18:3(9Z,12Z,15Z)); TG(24:1(15Z)/18:3(9Z,12Z,15Z)/18:4(6Z,9Z,12Z,15Z)); TG(24:1(15Z)/18:3(9Z,12Z,15Z)/20:4(8Z,11Z,14Z,17Z)); TG(24:1(15Z)/18:3(9Z,12Z,15Z)/20:5(5Z,8Z,11Z,14Z,17Z)); TG(24:1(15Z)/18:3(9Z,12Z,15Z)/22:5(7Z,10Z,13Z,16Z,19Z)); TG(24:1(15Z)/18:3(9Z,12Z,15Z)/22:6(4Z,7Z,10Z,13Z,16Z,19Z)); TG(24:1(15Z)/18:3(9Z,12Z,15Z)/O-18:0); TG(24:1(15Z)/18:4(6Z,9Z,12Z,15Z)/24:1(15Z)); TG(24:1(15Z)/18:4(6Z,9Z,12Z,15Z)/18:2(9Z,12Z)); TG(24:1(15Z)/18:4(6Z,9Z,12Z,15Z)/18:3(6Z,9Z,12Z)); TG(24:1(15Z)/18:4(6Z,9Z,12Z,15Z)/20:2n6); TG(24:1(15Z)/18:4(6Z,9Z,12Z,15Z)/20:3n6); TG(24:1(15Z)/18:4(6Z,9Z,12Z,15Z)/20:4(5Z,8Z,11Z,14Z)); TG(24:1(15Z)/18:4(6Z,9Z,12Z,15Z)/22:2(13Z,16Z)); TG(24:1(15Z)/18:4(6Z,9Z,12Z,15Z)/22:4(7Z,10Z,13Z,16Z)); TG(24:1(15Z)/18:4(6Z,9Z,12Z,15Z)/22:5(4Z,7Z,10Z,13Z,16Z)); TG(24:1(15Z)/18:4(6Z,9Z,12Z,15Z)/18:3(9Z,12Z,15Z)); TG(24:1(15Z)/18:4(6Z,9Z,12Z,15Z)/18:4(6Z,9Z,12Z,15Z)); TG(24:1(15Z)/18:4(6Z,9Z,12Z,15Z)/20:4(8Z,11Z,14Z,17Z)); TG(24:1(15Z)/18:4(6Z,9Z,12Z,15Z)/20:5(5Z,8Z,11Z,14Z,17Z)); TG(24:1(15Z)/18:4(6Z,9Z,12Z,15Z)/22:5(7Z,10Z,13Z,16Z,19Z)); TG(24:1(15Z)/18:4(6Z,9Z,12Z,15Z)/22:6(4Z,7Z,10Z,13Z,16Z,19Z)); TG(24:1(15Z)/18:4(6Z,9Z,12Z,15Z)/O-18:0); TG(24:1(15Z)/20:4(8Z,11Z,14Z,17Z)/24:1(15Z)); TG(24:1(15Z)/20:4(8Z,11Z,14Z,17Z)/18:2(9Z,12Z)); TG(24:1(15Z)/20:4(8Z,11Z,14Z,17Z)/18:3(6Z,9Z,12Z)); TG(24:1(15Z)/20:4(8Z,11Z,14Z,17Z)/20:2n6); TG(24:1(15Z)/20:4(8Z,11Z,14Z,17Z)/20:3n6); TG(24:1(15Z)/20:4(8Z,11Z,14Z,17Z)/20:4(5Z,8Z,11Z,14Z)); TG(24:1(15Z)/20:4(8Z,11Z,14Z,17Z)/22:2(13Z,16Z)); TG(24:1(15Z)/20:4(8Z,11Z,14Z,17Z)/22:4(7Z,10Z,13Z,16Z)); TG(24:1(15Z)/20:4(8Z,11Z,14Z,17Z)/22:5(4Z,7Z,10Z,13Z,16Z)); TG(24:1(15Z)/20:4(8Z,11Z,14Z,17Z)/18:3(9Z,12Z,15Z)); TG(24:1(15Z)/20:4(8Z,11Z,14Z,17Z)/18:4(6Z,9Z,12Z,15Z)); TG(24:1(15Z)/20:4(8Z,11Z,14Z,17Z)/20:4(8Z,11Z,14Z,17Z)); TG(24:1(15Z)/20:4(8Z,11Z,14Z,17Z)/20:5(5Z,8Z,11Z,14Z,17Z)); TG(24:1(15Z)/20:4(8Z,11Z,14Z,17Z)/22:5(7Z,10Z,13Z,16Z,19Z)); TG(24:1(15Z)/20:4(8Z,11Z,14Z,17Z)/22:6(4Z,7Z,10Z,13Z,16Z,19Z)); TG(24:1(15Z)/20:4(8Z,11Z,14Z,17Z)/O-18:0); TG(24:1(15Z)/20:5(5Z,8Z,11Z,14Z,17Z)/24:1(15Z)); TG(24:1(15Z)/20:5(5Z,8Z,11Z,14Z,17Z)/18:2(9Z,12Z)); TG(24:1(15Z)/20:5(5Z,8Z,11Z,14Z,17Z)/18:3(6Z,9Z,12Z)); TG(24:1(15Z)/20:5(5Z,8Z,11Z,14Z,17Z)/20:2n6); TG(24:1(15Z)/20:5(5Z,8Z,11Z,14Z,17Z)/20:3n6); TG(24:1(15Z)/20:5(5Z,8Z,11Z,14Z,17Z)/20:4(5Z,8Z,11Z,14Z)); TG(24:1(15Z)/20:5(5Z,8Z,11Z,14Z,17Z)/22:2(13Z,16Z)); TG(24:1(15Z)/20:5(5Z,8Z,11Z,14Z,17Z)/22:4(7Z,10Z,13Z,16Z)); TG(24:1(15Z)/20:5(5Z,8Z,11Z,14Z,17Z)/22:5(4Z,7Z,10Z,13Z,16Z)); TG(24:1(15Z)/20:5(5Z,8Z,11Z,14Z,17Z)/18:3(9Z,12Z,15Z)); TG(24:1(15Z)/20:5(5Z,8Z,11Z,14Z,17Z)/18:4(6Z,9Z,12Z,15Z)); TG(24:1(15Z)/20:5(5Z,8Z,11Z,14Z,17Z)/20:4(8Z,11Z,14Z,17Z)); TG(24:1(15Z)/20:5(5Z,8Z,11Z,14Z,17Z)/20:5(5Z,8Z,11Z,14Z,17Z)); TG(24:1(15Z)/20:5(5Z,8Z,11Z,14Z,17Z)/22:5(7Z,10Z,13Z,16Z,19Z)); TG(24:1(15Z)/20:5(5Z,8Z,11Z,14Z,17Z)/22:6(4Z,7Z,10Z,13Z,16Z,19Z)); TG(24:1(15Z)/20:5(5Z,8Z,11Z,14Z,17Z)/O-18:0); TG(24:1(15Z)/22:5(7Z,10Z,13Z,16Z,19Z)/24:1(15Z)); TG(24:1(15Z)/22:5(7Z,10Z,13Z,16Z,19Z)/18:2(9Z,12Z)); TG(24:1(15Z)/22:5(7Z,10Z,13Z,16Z,19Z)/18:3(6Z,9Z,12Z)); TG(24:1(15Z)/22:5(7Z,10Z,13Z,16Z,19Z)/20:2n6); TG(24:1(15Z)/22:5(7Z,10Z,13Z,16Z,19Z)/20:3n6); TG(24:1(15Z)/22:5(7Z,10Z,13Z,16Z,19Z)/20:4(5Z,8Z,11Z,14Z)); TG(24:1(15Z)/22:5(7Z,10Z,13Z,16Z,19Z)/22:2(13Z,16Z)); TG(24:1(15Z)/22:5(7Z,10Z,13Z,16Z,19Z)/22:4(7Z,10Z,13Z,16Z)); TG(24:1(15Z)/22:5(7Z,10Z,13Z,16Z,19Z)/22:5(4Z,7Z,10Z,13Z,16Z)); TG(24:1(15Z)/22:5(7Z,10Z,13Z,16Z,19Z)/18:3(9Z,12Z,15Z)); TG(24:1(15Z)/22:5(7Z,10Z,13Z,16Z,19Z)/18:4(6Z,9Z,12Z,15Z)); TG(24:1(15Z)/22:5(7Z,10Z,13Z,16Z,19Z)/20:4(8Z,11Z,14Z,17Z)); TG(24:1(15Z)/22:5(7Z,10Z,13Z,16Z,19Z)/20:5(5Z,8Z,11Z,14Z,17Z)); TG(24:1(15Z)/22:5(7Z,10Z,13Z,16Z,19Z)/22:5(7Z,10Z,13Z,16Z,19Z)); TG(24:1(15Z)/22:5(7Z,10Z,13Z,16Z,19Z)/22:6(4Z,7Z,10Z,13Z,16Z,19Z)); TG(24:1(15Z)/22:5(7Z,10Z,13Z,16Z,19Z)/O-18:0); TG(24:1(15Z)/22:6(4Z,7Z,10Z,13Z,16Z,19Z)/24:1(15Z)); TG(24:1(15Z)/22:6(4Z,7Z,10Z,13Z,16Z,19Z)/18:2(9Z,12Z)); TG(24:1(15Z)/22:6(4Z,7Z,10Z,13Z,16Z,19Z)/18:3(6Z,9Z,12Z)); TG(24:1(15Z)/22:6(4Z,7Z,10Z,13Z,16Z,19Z)/20:2n6); TG(24:1(15Z)/22:6(4Z,7Z,10Z,13Z,16Z,19Z)/20:3n6); TG(24:1(15Z)/22:6(4Z,7Z,10Z,13Z,16Z,19Z)/20:4(5Z,8Z,11Z,14Z)); TG(24:1(15Z)/22:6(4Z,7Z,10Z,13Z,16Z,19Z)/22:2(13Z,16Z)); TG(24:1(15Z)/22:6(4Z,7Z,10Z,13Z,16Z,19Z)/22:4(7Z,10Z,13Z,16Z)); TG(24:1(15Z)/22:6(4Z,7Z,10Z,13Z,16Z,19Z)/22:5(4Z,7Z,10Z,13Z,16Z)); TG(24:1(15Z)/22:6(4Z,7Z,10Z,13Z,16Z,19Z)/18:3(9Z,12Z,15Z)); TG(24:1(15Z)/22:6(4Z,7Z,10Z,13Z,16Z,19Z)/18:4(6Z,9Z,12Z,15Z)); TG(24:1(15Z)/22:6(4Z,7Z,10Z,13Z,16Z,19Z)/20:4(8Z,11Z,14Z,17Z)); TG(24:1(15Z)/22:6(4Z,7Z,10Z,13Z,16Z,19Z)/20:5(5Z,8Z,11Z,14Z,17Z)); TG(24:1(15Z)/22:6(4Z,7Z,10Z,13Z,16Z,19Z)/22:5(7Z,10Z,13Z,16Z,19Z)); TG(24:1(15Z)/22:6(4Z,7Z,10Z,13Z,16Z,19Z)/22:6(4Z,7Z,10Z,13Z,16Z,19Z)); TG(24:1(15Z)/22:6(4Z,7Z,10Z,13Z,16Z,19Z)/O-18:0); TG(24:1(15Z)/O-18:0/24:1(15Z)); TG(24:1(15Z)/O-18:0/18:2(9Z,12Z)); TG(24:1(15Z)/O-18:0/18:3(6Z,9Z,12Z)); TG(24:1(15Z)/O-18:0/20:2n6); TG(24:1(15Z)/O-18:0/20:3n6); TG(24:1(15Z)/O-18:0/20:4(5Z,8Z,11Z,14Z)); TG(24:1(15Z)/O-18:0/22:2(13Z,16Z)); TG(24:1(15Z)/O-18:0/22:4(7Z,10Z,13Z,16Z)); TG(24:1(15Z)/O-18:0/22:5(4Z,7Z,10Z,13Z,16Z)); TG(24:1(15Z)/O-18:0/18:3(9Z,12Z,15Z)); TG(24:1(15Z)/O-18:0/18:4(6Z,9Z,12Z,15Z)); TG(24:1(15Z)/O-18:0/20:4(8Z,11Z,14Z,17Z)); TG(24:1(15Z)/O-18:0/20:5(5Z,8Z,11Z,14Z,17Z)); TG(24:1(15Z)/O-18:0/22:5(7Z,10Z,13Z,16Z,19Z)); TG(24:1(15Z)/O-18:0/22:6(4Z,7Z,10Z,13Z,16Z,19Z)); TG(18:2(9Z,12Z)/14:0/18:3(6Z,9Z,12Z)); TG(18:2(9Z,12Z)/14:0/20:2n6); TG(18:2(9Z,12Z)/14:0/20:3n6); TG(18:2(9Z,12Z)/14:0/22:2(13Z,16Z)); TG(18:2(9Z,12Z)/14:0/22:4(7Z,10Z,13Z,16Z)); TG(18:2(9Z,12Z)/14:0/22:5(4Z,7Z,10Z,13Z,16Z)); TG(18:2(9Z,12Z)/14:0/18:4(6Z,9Z,12Z,15Z)); TG(18:2(9Z,12Z)/14:0/20:4(8Z,11Z,14Z,17Z)); TG(18:2(9Z,12Z)/14:0/20:5(5Z,8Z,11Z,14Z,17Z)); TG(18:2(9Z,12Z)/14:0/22:5(7Z,10Z,13Z,16Z,19Z)); TG(18:2(9Z,12Z)/14:0/22:6(4Z,7Z,10Z,13Z,16Z,19Z)); TG(18:2(9Z,12Z)/14:0/O-18:0); TG(18:2(9Z,12Z)/15:0/18:2(9Z,12Z)); TG(18:2(9Z,12Z)/15:0/18:3(6Z,9Z,12Z)); TG(18:2(9Z,12Z)/15:0/20:2n6); TG(18:2(9Z,12Z)/15:0/20:3n6); TG(18:2(9Z,12Z)/15:0/20:4(5Z,8Z,11Z,14Z)); TG(18:2(9Z,12Z)/15:0/22:2(13Z,16Z)); TG(18:2(9Z,12Z)/15:0/22:4(7Z,10Z,13Z,16Z)); TG(18:2(9Z,12Z)/15:0/22:5(4Z,7Z,10Z,13Z,16Z)); TG(18:2(9Z,12Z)/15:0/18:3(9Z,12Z,15Z)); TG(18:2(9Z,12Z)/15:0/18:4(6Z,9Z,12Z,15Z)); TG(18:2(9Z,12Z)/15:0/20:4(8Z,11Z,14Z,17Z)); TG(18:2(9Z,12Z)/15:0/20:5(5Z,8Z,11Z,14Z,17Z)); TG(18:2(9Z,12Z)/15:0/22:5(7Z,10Z,13Z,16Z,19Z)); TG(18:2(9Z,12Z)/15:0/22:6(4Z,7Z,10Z,13Z,16Z,19Z)); TG(18:2(9Z,12Z)/15:0/O-18:0); TG(18:2(9Z,12Z)/16:0/18:2(9Z,12Z)); TG(18:2(9Z,12Z)/16:0/18:3(6Z,9Z,12Z)); TG(18:2(9Z,12Z)/16:0/20:3n6); TG(18:2(9Z,12Z)/16:0/20:4(5Z,8Z,11Z,14Z)); TG(18:2(9Z,12Z)/16:0/22:2(13Z,16Z)); TG(18:2(9Z,12Z)/16:0/22:4(7Z,10Z,13Z,16Z)); TG(18:2(9Z,12Z)/16:0/22:5(4Z,7Z,10Z,13Z,16Z)); TG(18:2(9Z,12Z)/16:0/18:4(6Z,9Z,12Z,15Z)); TG(18:2(9Z,12Z)/16:0/20:4(8Z,11Z,14Z,17Z)); TG(18:2(9Z,12Z)/16:0/O-18:0); TG(18:2(9Z,12Z)/18:0/18:2(9Z,12Z)); TG(18:2(9Z,12Z)/18:0/18:3(6Z,9Z,12Z)); TG(18:2(9Z,12Z)/18:0/20:2n6); TG(18:2(9Z,12Z)/18:0/20:3n6); TG(18:2(9Z,12Z)/18:0/20:4(5Z,8Z,11Z,14Z)); TG(18:2(9Z,12Z)/18:0/22:2(13Z,16Z)); TG(18:2(9Z,12Z)/18:0/22:4(7Z,10Z,13Z,16Z)); TG(18:2(9Z,12Z)/18:0/22:5(4Z,7Z,10Z,13Z,16Z)); TG(18:2(9Z,12Z)/18:0/18:4(6Z,9Z,12Z,15Z)); TG(18:2(9Z,12Z)/18:0/20:4(8Z,11Z,14Z,17Z)); TG(18:2(9Z,12Z)/18:0/20:5(5Z,8Z,11Z,14Z,17Z)); TG(18:2(9Z,12Z)/18:0/22:5(7Z,10Z,13Z,16Z,19Z)); TG(18:2(9Z,12Z)/18:0/O-18:0); TG(18:2(9Z,12Z)/20:0/18:2(9Z,12Z)); TG(18:2(9Z,12Z)/20:0/18:3(6Z,9Z,12Z)); TG(18:2(9Z,12Z)/20:0/20:2n6); TG(18:2(9Z,12Z)/20:0/20:3n6); TG(18:2(9Z,12Z)/20:0/22:2(13Z,16Z)); TG(18:2(9Z,12Z)/20:0/22:4(7Z,10Z,13Z,16Z)); TG(18:2(9Z,12Z)/20:0/22:5(4Z,7Z,10Z,13Z,16Z)); TG(18:2(9Z,12Z)/20:0/18:3(9Z,12Z,15Z)); TG(18:2(9Z,12Z)/20:0/18:4(6Z,9Z,12Z,15Z)); TG(18:2(9Z,12Z)/20:0/20:4(8Z,11Z,14Z,17Z)); TG(18:2(9Z,12Z)/20:0/20:5(5Z,8Z,11Z,14Z,17Z)); TG(18:2(9Z,12Z)/20:0/22:5(7Z,10Z,13Z,16Z,19Z)); TG(18:2(9Z,12Z)/20:0/22:6(4Z,7Z,10Z,13Z,16Z,19Z)); TG(18:2(9Z,12Z)/20:0/O-18:0); TG(18:2(9Z,12Z)/22:0/18:2(9Z,12Z)); TG(18:2(9Z,12Z)/22:0/18:3(6Z,9Z,12Z)); TG(18:2(9Z,12Z)/22:0/20:2n6); TG(18:2(9Z,12Z)/22:0/20:3n6); TG(18:2(9Z,12Z)/22:0/20:4(5Z,8Z,11Z,14Z)); TG(18:2(9Z,12Z)/22:0/22:2(13Z,16Z)); TG(18:2(9Z,12Z)/22:0/22:4(7Z,10Z,13Z,16Z)); TG(18:2(9Z,12Z)/22:0/22:5(4Z,7Z,10Z,13Z,16Z)); TG(18:2(9Z,12Z)/22:0/18:3(9Z,12Z,15Z)); TG(18:2(9Z,12Z)/22:0/18:4(6Z,9Z,12Z,15Z)); TG(18:2(9Z,12Z)/22:0/20:4(8Z,11Z,14Z,17Z)); TG(18:2(9Z,12Z)/22:0/20:5(5Z,8Z,11Z,14Z,17Z)); TG(18:2(9Z,12Z)/22:0/22:5(7Z,10Z,13Z,16Z,19Z)); TG(18:2(9Z,12Z)/22:0/22:6(4Z,7Z,10Z,13Z,16Z,19Z)); TG(18:2(9Z,12Z)/22:0/O-18:0); TG(18:2(9Z,12Z)/24:0/18:2(9Z,12Z)); TG(18:2(9Z,12Z)/24:0/18:3(6Z,9Z,12Z)); TG(18:2(9Z,12Z)/24:0/20:2n6); TG(18:2(9Z,12Z)/24:0/20:3n6); TG(18:2(9Z,12Z)/24:0/20:4(5Z,8Z,11Z,14Z)); TG(18:2(9Z,12Z)/24:0/22:2(13Z,16Z)); TG(18:2(9Z,12Z)/24:0/22:4(7Z,10Z,13Z,16Z)); TG(18:2(9Z,12Z)/24:0/22:5(4Z,7Z,10Z,13Z,16Z)); TG(18:2(9Z,12Z)/24:0/18:3(9Z,12Z,15Z)); TG(18:2(9Z,12Z)/24:0/18:4(6Z,9Z,12Z,15Z)); TG(18:2(9Z,12Z)/24:0/20:4(8Z,11Z,14Z,17Z)); TG(18:2(9Z,12Z)/24:0/20:5(5Z,8Z,11Z,14Z,17Z)); TG(18:2(9Z,12Z)/24:0/22:5(7Z,10Z,13Z,16Z,19Z)); TG(18:2(9Z,12Z)/24:0/22:6(4Z,7Z,10Z,13Z,16Z,19Z)); TG(18:2(9Z,12Z)/24:0/O-18:0); TG(18:2(9Z,12Z)/14:1(9Z)/18:2(9Z,12Z)); TG(18:2(9Z,12Z)/14:1(9Z)/18:3(6Z,9Z,12Z)); TG(18:2(9Z,12Z)/14:1(9Z)/20:2n6); TG(18:2(9Z,12Z)/14:1(9Z)/20:3n6); TG(18:2(9Z,12Z)/14:1(9Z)/20:4(5Z,8Z,11Z,14Z)); TG(18:2(9Z,12Z)/14:1(9Z)/22:2(13Z,16Z)); TG(18:2(9Z,12Z)/14:1(9Z)/22:4(7Z,10Z,13Z,16Z)); TG(18:2(9Z,12Z)/14:1(9Z)/22:5(4Z,7Z,10Z,13Z,16Z)); TG(18:2(9Z,12Z)/14:1(9Z)/18:3(9Z,12Z,15Z)); TG(18:2(9Z,12Z)/14:1(9Z)/18:4(6Z,9Z,12Z,15Z)); TG(18:2(9Z,12Z)/14:1(9Z)/20:4(8Z,11Z,14Z,17Z)); TG(18:2(9Z,12Z)/14:1(9Z)/20:5(5Z,8Z,11Z,14Z,17Z)); TG(18:2(9Z,12Z)/14:1(9Z)/22:5(7Z,10Z,13Z,16Z,19Z)); TG(18:2(9Z,12Z)/14:1(9Z)/22:6(4Z,7Z,10Z,13Z,16Z,19Z)); TG(18:2(9Z,12Z)/14:1(9Z)/O-18:0); TG(18:2(9Z,12Z)/16:1(9Z)/18:2(9Z,12Z)); TG(18:2(9Z,12Z)/16:1(9Z)/18:3(6Z,9Z,12Z)); TG(18:2(9Z,12Z)/16:1(9Z)/20:2n6); TG(18:2(9Z,12Z)/16:1(9Z)/20:3n6); TG(18:2(9Z,12Z)/16:1(9Z)/20:4(5Z,8Z,11Z,14Z)); TG(18:2(9Z,12Z)/16:1(9Z)/22:2(13Z,16Z)); TG(18:2(9Z,12Z)/16:1(9Z)/22:4(7Z,10Z,13Z,16Z)); TG(18:2(9Z,12Z)/16:1(9Z)/22:5(4Z,7Z,10Z,13Z,16Z)); TG(18:2(9Z,12Z)/16:1(9Z)/18:3(9Z,12Z,15Z)); TG(18:2(9Z,12Z)/16:1(9Z)/18:4(6Z,9Z,12Z,15Z)); TG(18:2(9Z,12Z)/16:1(9Z)/20:4(8Z,11Z,14Z,17Z)); TG(18:2(9Z,12Z)/16:1(9Z)/20:5(5Z,8Z,11Z,14Z,17Z)); TG(18:2(9Z,12Z)/16:1(9Z)/22:5(7Z,10Z,13Z,16Z,19Z)); TG(18:2(9Z,12Z)/16:1(9Z)/22:6(4Z,7Z,10Z,13Z,16Z,19Z)); TG(18:2(9Z,12Z)/16:1(9Z)/O-18:0); TG(18:2(9Z,12Z)/18:1(11Z)/18:3(6Z,9Z,12Z)); TG(18:2(9Z,12Z)/18:1(11Z)/20:2n6); TG(18:2(9Z,12Z)/18:1(11Z)/20:3n6); TG(18:2(9Z,12Z)/18:1(11Z)/22:2(13Z,16Z)); TG(18:2(9Z,12Z)/18:1(11Z)/22:4(7Z,10Z,13Z,16Z))